Alanine, aspartate and glutamate metabolism in Lacticaseibacillus paracasei
Subsystem of Lactobacillus paracasei strain RI-195 (Tjmoutinho/Lactobacillus), a genome-scale metabolic model of Lacticaseibacillus paracasei. It holds 13 reactions and 14 genes.
The model file names no subsystems; reactions are grouped by the subsystem or pathway that their identifiers have in BiGG, VMH, KEGG or MetaCyc, so a group may be only a fragment of its pathway.

- H2O + NADP + 4-Oxobutanoate => NADPH + Succinate + 2 H+ in the cytosol. Succinate-semialdehyde:NADP+ oxidoreductase (EC 1.2.1.16, 1.2.1.79), encoded by 1597__SBML_DOTlSBML_DOT__peg_._2089.
- H2O + N-Acetyl-L-aspartate <=> Acetate + L-Aspartate in the cytosol. N-Acetyl-L-aspartate amidohydrolase (EC 3.5.1.15), encoded by 1597__SBML_DOTlSBML_DOT__peg_._1157.
- 2-Oxoglutarate + L-Aspartate <=> L-Glutamate + Oxaloacetate in the cytosol. L-Aspartate:2-oxoglutarate aminotransferase (EC 2.6.1.1), encoded by 1597__SBML_DOTlSBML_DOT__peg_._100 or 1597__SBML_DOTlSBML_DOT__peg_._2582.
- ATP + NH3 + L-Glutamate => ADP + Phosphate + L-Glutamine + H+ in the cytosol. L-Glutamate:ammonia ligase (ADP-forming) (EC 6.3.1.2), encoded by 1597__SBML_DOTlSBML_DOT__peg_._2713.
- NADP + 2 L-Glutamate <=> NADPH + 2-Oxoglutarate + L-Glutamine + H+ in the cytosol. L-Glutamate:NADP+ oxidoreductase (transaminating) (EC 1.4.1.13), encoded by 1597__SBML_DOTlSBML_DOT__peg_._1080 and 1597__SBML_DOTlSBML_DOT__peg_._1081.
- H2O + NADP + L-Glutamate <=> NADPH + NH3 + 2-Oxoglutarate + H+ in the cytosol. L-Glutamate:NADP+ oxidoreductase (deaminating) (EC 1.4.1.3, 1.4.1.4), encoded by 1597__SBML_DOTlSBML_DOT__peg_._1478.
- ATP + L-Aspartate + Citrulline <=> PPi + AMP + 2 H+ + L-Argininosuccinate in the cytosol. L-Citrulline:L-aspartate ligase (AMP-forming) (EC 6.3.4.5), encoded by 1597__SBML_DOTlSBML_DOT__peg_._2257.
- L-Argininosuccinate <=> L-Arginine + Fumarate in the cytosol. 2-(Nomega-L-arginino)succinate arginine-lyase (fumarate-forming) (EC 4.3.2.1), encoded by 1597__SBML_DOTlSBML_DOT__peg_._2256.
- L-Aspartate <=> NH3 + Fumarate in the cytosol. L-Aspartate ammonia-lyase (EC 3.5.1.38, 4.3.1.1), encoded by 1597__SBML_DOTlSBML_DOT__peg_._2210.
- H2O + NAD + 4-Oxobutanoate => NADH + Succinate + 2 H+ in the cytosol. Succinate-semialdehyde:NAD+ oxidoreductase (EC 1.2.1.16, 1.2.1.24), encoded by 1597__SBML_DOTlSBML_DOT__peg_._2089.
- H2O + 2 ATP + CO2 + NH3 <=> 2 ADP + Phosphate + 3 H+ + Carbamoylphosphate in the cytosol. Carbon-dioxide:ammonia ligase (ADP-forming,carbamate-phosphorylating) (EC 6.3.4.16, 6.3.4.16-), encoded by 1597__SBML_DOTlSBML_DOT__peg_._529.
- H2O + NAD + L-Alanine <=> NADH + NH3 + Pyruvate + H+ in the cytosol. L-Alanine:NAD+ oxidoreductase (deaminating) (EC 1.4.1.1), encoded by 1597__SBML_DOTlSBML_DOT__peg_._2888.
- H2O + L-Asparagine => NH3 + L-Aspartate in the cytosol. L-Asparagine amidohydrolase (EC 3.5.1.1, 3.5.1.38), encoded by 1597__SBML_DOTlSBML_DOT__peg_._2063.